# Metabolic pathways - Staphylococcus pseudintermedius HKU10-03 (part 4 of 7)
KEGG pathway ssd01100
Organism: Staphylococcus pseudintermedius HKU10-03 (Prokaryotes > Bacteria > Bacilli > Staphylococcus)
The steps and any description are KEGG's general ones. This genome's genes are matched to them by orthology.

Pyrimidine deoxyribonucleotide biosynthesis, UDP => dTTP (module M00938, partly present)
5. dTMP <=> dTDP. ATP + dTMP <=> ADP + dTDP (R02094, EC 2.7.4.9). Catalysed by dTMP kinase: SPSINT_0145.
6. dTDP <=> dTTP. ATP + dTDP <=> ADP + dTTP (R02093, EC 2.7.4.6). Catalysed by nucleoside-diphosphate kinase: SPSINT_1170.

Phenylalanine biosynthesis, chorismate => phenylpyruvate => phenylalanine (module M00024, partly present)
1. Chorismate <=> Prephenate (R01715, EC 5.4.99.5). Catalysed by chorismate mutase: SPSINT_1407; 3-deoxy-7-phosphoheptulonate synthase / chorismate mutase: SPSINT_1504.
2. Prephenate <=> Phenylpyruvate. Prephenate <=> Phenylpyruvate + H2O + CO2 (R01373, EC 4.2.1.51). Catalysed by prephenate dehydratase: SPSINT_1668.
3. Phenylpyruvate <=> L-Phenylalanine. L-Phenylalanine + 2-Oxoglutarate <=> Phenylpyruvate + L-Glutamate (R00694, EC 2.6.1.9). Catalysed by histidinol-phosphate aminotransferase: SPSINT_0436, SPSINT_2220.

Tyrosine biosynthesis, chorismate => HPP => tyrosine (module M00025, partly present)
1. Chorismate <=> Prephenate. Reaction R01715 (SPSINT_1407, SPSINT_1504), as in step 1 of module M00024.
2. Prephenate <=> 3-(4-Hydroxyphenyl)pyruvate. Prephenate + NAD+ <=> 3-(4-Hydroxyphenyl)pyruvate + CO2 + NADH + H+ (R01728, EC 1.3.1.12). Catalysed by prephenate dehydrogenase: SPSINT_1095.
3. 3-(4-Hydroxyphenyl)pyruvate <=> L-Tyrosine. L-Tyrosine + 2-Oxoglutarate <=> 3-(4-Hydroxyphenyl)pyruvate + L-Glutamate (R00734, EC 2.6.1.9). Catalysed by histidinol-phosphate aminotransferase: SPSINT_0436, SPSINT_2220.

Isoleucine biosynthesis, pyruvate => 2-oxobutanoate (module M00535, partly present)
1. Pyruvate <=> (R)-2-Methylmalate. Reaction R07399. No gene is listed for this step.
2. (R)-2-Methylmalate <=> 2-Methylmaleate. (R)-2-Methylmalate <=> 2-Methylmaleate + H2O (R03896, EC 4.2.1.35). Catalysed by 3-isopropylmalate/(R)-2-methylmalate dehydratase large subunit: SPSINT_1724; 3-isopropylmalate/(R)-2-methylmalate dehydratase small subunit: SPSINT_1725.
3. 2-Methylmaleate <=> D-erythro-3-Methylmalate. 2-Methylmaleate + H2O <=> D-erythro-3-Methylmalate (R03898, EC 4.2.1.35). Catalysed by 3-isopropylmalate/(R)-2-methylmalate dehydratase large subunit: SPSINT_1724; 3-isopropylmalate/(R)-2-methylmalate dehydratase small subunit: SPSINT_1725.
4. D-erythro-3-Methylmalate <=> 2-Oxobutanoate. 2-Oxobutanoate + CO2 + NADH + H+ <=> D-erythro-3-Methylmalate + NAD+ (R00994, EC 1.1.1.85). Catalysed by 3-isopropylmalate dehydrogenase: SPSINT_1723.

Assimilatory nitrate reduction, nitrate => ammonia (module M00531, partly present)
1. Nitrate <=> Nitrite. Nitrite + Acceptor + H2O <=> Nitrate + Reduced acceptor (R00798, EC 1.7.99.-). Catalysed by nitrate reductase / nitrite oxidoreductase, alpha subunit: SPSINT_2068; nitrate reductase / nitrite oxidoreductase, beta subunit: SPSINT_2067; nitrate reductase gamma subunit: SPSINT_2065.
2. Nitrite <=> Ammonia. Ammonia + 3 NAD+ + 2 H2O <=> Nitrite + 3 NADH + 3 H+ (R00787, EC 1.7.1.4). Catalysed by nitrite reductase [NAD(P)H] small subunit: SPSINT_2072; nitrite reductase [NAD(P)H] large subunit: SPSINT_2073. Alternatively: Ammonia + 3 NADP+ + 2 H2O <=> Nitrite + 3 NADPH + 3 H+ (R00789, EC 1.7.1.4). Catalysed by nitrite reductase [NAD(P)H] small subunit: SPSINT_2072; nitrite reductase [NAD(P)H] large subunit: SPSINT_2073.

Acylglycerol degradation (module M00098, partly present)
1. Triacylglycerol <=> 1,2-Diacyl-sn-glycerol. Triacylglycerol + H2O <=> 1,2-Diacyl-sn-glycerol + Fatty acid (R02250, EC 3.1.1.3). Catalysed by triacylglycerol lipase: SPSINT_0072, SPSINT_2175, SPSINT_2177, SPSINT_2307.
2. 1,2-Diacyl-sn-glycerol <=> 1-Acylglycerol. 1,2-Diacyl-sn-glycerol + H2O <=> 1-Acylglycerol + Fatty acid (R02687, EC 3.1.1.3). Catalysed by triacylglycerol lipase: SPSINT_0072, SPSINT_2175, SPSINT_2177, SPSINT_2307.
3. 1-Acylglycerol <=> Glycerol. Reaction R01351. No gene is listed for this step.

Further reactions
- (S)-3-Hydroxyhexadecanoyl-CoA <=> 3-Oxopalmitoyl-CoA. (S)-3-Hydroxyhexadecanoyl-CoA + NAD+ <=> 3-Oxopalmitoyl-CoA + NADH + H+ (R04737, EC 1.1.1.35). Catalysed by 3-hydroxyacyl-CoA dehydrogenase: SPSINT_2293.
- 3-Oxopalmitoyl-CoA <=> Tetradecanoyl-CoA + Acetyl-CoA. Tetradecanoyl-CoA + Acetyl-CoA <=> CoA + 3-Oxopalmitoyl-CoA (R03991, EC 2.3.1.16). Catalysed by acetyl-CoA acyltransferase: SPSINT_2294.
- (S)-3-Hydroxytetradecanoyl-CoA <=> 3-Oxotetradecanoyl-CoA. (S)-3-Hydroxytetradecanoyl-CoA + NAD+ <=> 3-Oxotetradecanoyl-CoA + NADH (R04739, EC 1.1.1.35). Catalysed by 3-hydroxyacyl-CoA dehydrogenase: SPSINT_2293.
- 3-Oxotetradecanoyl-CoA <=> Lauroyl-CoA + Acetyl-CoA. Lauroyl-CoA + Acetyl-CoA <=> CoA + 3-Oxotetradecanoyl-CoA (R03858, EC 2.3.1.16). Catalysed by acetyl-CoA acyltransferase: SPSINT_2294.
- (S)-3-Hydroxydodecanoyl-CoA <=> 3-Oxododecanoyl-CoA. (S)-3-Hydroxydodecanoyl-CoA + NAD+ <=> 3-Oxododecanoyl-CoA + NADH + H+ (R04741, EC 1.1.1.35). Catalysed by 3-hydroxyacyl-CoA dehydrogenase: SPSINT_2293.
- 3-Oxododecanoyl-CoA <=> Decanoyl-CoA + Acetyl-CoA. Decanoyl-CoA + Acetyl-CoA <=> CoA + 3-Oxododecanoyl-CoA (R04742, EC 2.3.1.16). Catalysed by acetyl-CoA acyltransferase: SPSINT_2294.
- (S)-Hydroxydecanoyl-CoA <=> 3-Oxodecanoyl-CoA. (S)-Hydroxydecanoyl-CoA + NAD+ <=> 3-Oxodecanoyl-CoA + NADH + H+ (R04743, EC 1.1.1.35). Catalysed by 3-hydroxyacyl-CoA dehydrogenase: SPSINT_2293.
- 3-Oxodecanoyl-CoA <=> Octanoyl-CoA + Acetyl-CoA. Octanoyl-CoA + Acetyl-CoA <=> CoA + 3-Oxodecanoyl-CoA (R03778, EC 2.3.1.16). Catalysed by acetyl-CoA acyltransferase: SPSINT_2294.
- (S)-3-Hydroxyoctanoyl-CoA <=> 3-Oxooctanoyl-CoA. (S)-3-Hydroxyoctanoyl-CoA + NAD+ <=> 3-Oxooctanoyl-CoA + NADH + H+ (R04745, EC 1.1.1.35). Catalysed by 3-hydroxyacyl-CoA dehydrogenase: SPSINT_2293.
- 3-Oxooctanoyl-CoA <=> Hexanoyl-CoA + Acetyl-CoA. Hexanoyl-CoA + Acetyl-CoA <=> CoA + 3-Oxooctanoyl-CoA (R04747, EC 2.3.1.16). Catalysed by acetyl-CoA acyltransferase: SPSINT_2294.
- (S)-Hydroxyhexanoyl-CoA <=> 3-Oxohexanoyl-CoA. (S)-Hydroxyhexanoyl-CoA + NAD+ <=> 3-Oxohexanoyl-CoA + NADH + H+ (R04748, EC 1.1.1.35). Catalysed by 3-hydroxyacyl-CoA dehydrogenase: SPSINT_2293.
- 3-Oxohexanoyl-CoA <=> Butanoyl-CoA + Acetyl-CoA. Acetyl-CoA + Butanoyl-CoA <=> CoA + 3-Oxohexanoyl-CoA (R01177, EC 2.3.1.16, 2.3.1.9). Catalysed by acetyl-CoA C-acetyltransferase: SPSINT_0260; acetyl-CoA acyltransferase: SPSINT_2294.
- (S)-3-Hydroxybutanoyl-CoA <=> Acetoacetyl-CoA. (S)-3-Hydroxybutanoyl-CoA + NAD+ <=> Acetoacetyl-CoA + NADH + H+ (R01975, EC 1.1.1.35). Catalysed by 3-hydroxyacyl-CoA dehydrogenase: SPSINT_2293.
- Acetoacetyl-CoA <=> Acetyl-CoA. 2 Acetyl-CoA <=> CoA + Acetoacetyl-CoA (R00238, EC 2.3.1.16, 2.3.1.9). Catalysed by acetyl-CoA C-acetyltransferase: SPSINT_0260; acetyl-CoA acyltransferase: SPSINT_2294.
- Propenoyl-CoA <=> Propanoyl-CoA. Propanoyl-CoA + NADP+ <=> Propenoyl-CoA + NADPH + H+ (R00919, EC 1.3.1.-). Catalysed by acrylyl-CoA reductase (NADPH): SPSINT_2043.
- 2-Hydroxymuconate <=> gamma-Oxalocrotonate (R03966, EC 5.3.2.6). Catalysed by 4-oxalocrotonate tautomerase: SPSINT_1092.
- 2-Hydroxy-5-methyl-cis,cis-muconate <=> 2-Oxo-5-methyl-cis-muconate (R05389, EC 5.3.2.6). Catalysed by 4-oxalocrotonate tautomerase: SPSINT_1092.
- 3-Oxo-OPC8-CoA <=> OPC6-CoA. OPC6-CoA + Acetyl-CoA <=> CoA + 3-Oxo-OPC8-CoA (R07891, EC 2.3.1.16). Catalysed by acetyl-CoA acyltransferase: SPSINT_2294.
- 3-Oxo-OPC6-CoA <=> OPC4-CoA. OPC4-CoA + Acetyl-CoA <=> CoA + 3-Oxo-OPC6-CoA (R07895, EC 2.3.1.16). Catalysed by acetyl-CoA acyltransferase: SPSINT_2294.
- 3-Oxo-OPC4-CoA <=> (+)-7-Isojasmonic acid CoA. (+)-7-Isojasmonic acid CoA + Acetyl-CoA <=> CoA + 3-Oxo-OPC4-CoA (R07899, EC 2.3.1.16). Catalysed by acetyl-CoA acyltransferase: SPSINT_2294.
- 2-Oxoglutarate <=> L-Glutamate. L-Glutamate + NADP+ + H2O <=> 2-Oxoglutarate + Ammonia + NADPH + H+ (R00248, EC 1.4.1.13). Catalysed by glutamate synthase (NADPH) large chain: SPSINT_0134; glutamate synthase (NADPH) small chain: SPSINT_0135.
- D-Erythrose 4-phosphate + Glycerone phosphate <=> Sedoheptulose 1,7-bisphosphate. Sedoheptulose 1,7-bisphosphate <=> Glycerone phosphate + D-Erythrose 4-phosphate (R01829, EC 4.1.2.13). Catalysed by fructose-bisphosphate aldolase, class I: SPSINT_2258; fructose-bisphosphate aldolase, class II: SPSINT_1789.
- 5'-Methylthioadenosine <=> 5-Methylthio-D-ribose. 5'-Methylthioadenosine + H2O <=> Adenine + 5-Methylthio-D-ribose (R01401, EC 3.2.2.9). Catalysed by adenosylhomocysteine nucleosidase: SPSINT_1367.
- 5'-Methylthioadenosine <=> S-Methyl-5-thio-D-ribose 1-phosphate. 5'-Methylthioadenosine + Orthophosphate <=> Adenine + S-Methyl-5-thio-D-ribose 1-phosphate (R01402, EC 2.4.2.28). Catalysed by purine-nucleoside/S-methyl-5'-thioadenosine phosphorylase / adenosine deaminase: SPSINT_0886.
- Sirohydrochlorin <=> Cobalt-sirohydrochlorin. Sirohydrochlorin + Cobalt ion <=> Cobalt-sirohydrochlorin + 2 H+ (R05807, EC 4.99.1.3). Catalysed by sirohydrochlorin cobaltochelatase: SPSINT_2075.
- 5-Oxopentanoate <=> Glutarate. 5-Oxopentanoate + NAD+ + H2O <=> Glutarate + NADH + H+ (R02401, EC 1.2.1.20). Catalysed by succinate-semialdehyde dehydrogenase / glutarate-semialdehyde dehydrogenase: SPSINT_2204.
- Glutaryl-CoA <=> Crotonoyl-CoA. Glutaryl-CoA + Electron-transferring flavoprotein <=> Crotonoyl-CoA + Reduced electron-transferring flavoprotein + CO2 (R02488, EC 1.3.8.6). Catalysed by glutaryl-CoA dehydrogenase: SPSINT_2292.
- Hydroxypyruvate <=> D-Glycerate. D-Glycerate + NAD+ <=> Hydroxypyruvate + NADH + H+ (R01388, EC 1.1.1.26). Catalysed by glyoxylate reductase: SPSINT_0618.
- D-Glycerate <=> 2-Phospho-D-glycerate. D-Glycerate + ATP <=> 2-Phospho-D-glycerate + ADP (R08572, EC 2.7.1.165). Catalysed by glycerate 2-kinase: SPSINT_0454, SPSINT_2099.
- 2-Phosphoglycolate <=> Glycolate. 2-Phosphoglycolate + H2O <=> Glycolate + Orthophosphate (R01334, EC 3.1.3.18). Catalysed by phosphoglycolate phosphatase: SPSINT_0235.
- Glycolate + Oxygen <=> Glyoxylate + Hydrogen peroxide (R00475, EC 1.1.3.15). Catalysed by glycolate dehydrogenase FAD-linked subunit: SPSINT_2128; glycolate dehydrogenase iron-sulfur subunit: SPSINT_2127.
- Uridine <=> alpha-D-Ribose 1-phosphate. Uridine + Orthophosphate <=> Uracil + alpha-D-Ribose 1-phosphate (R01876, EC 2.4.2.2). Catalysed by pyrimidine-nucleoside phosphorylase: SPSINT_1805.
- Guanosine <=> alpha-D-Ribose 1-phosphate. Guanosine + Orthophosphate <=> Guanine + alpha-D-Ribose 1-phosphate (R02147, EC 2.4.2.1). Catalysed by purine-nucleoside phosphorylase: SPSINT_1806; purine-nucleoside/S-methyl-5'-thioadenosine phosphorylase / adenosine deaminase: SPSINT_0886.
- 2-Methoxy-6-all-trans-polyprenyl-1,4-benzoquinol <=> 5-Methoxy-2-methyl-3-(all-trans-polyprenyl)benzene-1,4-diol. S-Adenosyl-L-methionine + 2-Methoxy-6-all-trans-polyprenyl-1,4-benzoquinol <=> S-Adenosyl-L-homocysteine + 5-Methoxy-2-methyl-3-(all-trans-polyprenyl)benzene-1,4-diol (R09737, EC 2.1.1.201). Catalysed by demethylmenaquinone methyltransferase / 2-methoxy-6-polyprenyl-1,4-benzoquinol methylase: SPSINT_1172.
- N-Succinyl-LL-2,6-diaminoheptanedioate <=> LL-2,6-Diaminoheptanedioate. N-Succinyl-LL-2,6-diaminoheptanedioate + H2O <=> Succinate + LL-2,6-Diaminoheptanedioate (R02734, EC 3.5.1.18). Catalysed by succinyl-diaminopimelate desuccinylase: SPSINT_1518, SPSINT_2403.
- 3-Oxoadipyl-CoA <=> Succinyl-CoA. Succinyl-CoA + Acetyl-CoA <=> CoA + 3-Oxoadipyl-CoA (R00829, EC 2.3.1.16). Catalysed by acetyl-CoA acyltransferase: SPSINT_2294.
- Nicotinate D-ribonucleotide <=> Deamino-NAD+. ATP + Nicotinate D-ribonucleotide <=> Diphosphate + Deamino-NAD+ (R03005, EC 2.7.7.18). Catalysed by nicotinate-nucleotide adenylyltransferase: SPSINT_1362.
- Deamino-NAD+ <=> NAD+. ATP + Deamino-NAD+ + Ammonia <=> AMP + Diphosphate + NAD+ (R00189, EC 6.3.1.5). Catalysed by NAD+ synthase: SPSINT_1665.
- L-Leucine <=> 4-Methyl-2-oxopentanoate. L-Leucine + 2-Oxoglutarate <=> 4-Methyl-2-oxopentanoate + L-Glutamate (R01090, EC 2.6.1.42). Catalysed by branched-chain amino acid aminotransferase: SPSINT_0231.
- 4-Methyl-2-oxopentanoate + Thiamin diphosphate <=> 3-Methyl-1-hydroxybutyl-ThPP + CO2 (R07601, EC 1.2.4.4). Catalysed by 2-oxoisovalerate dehydrogenase E1 component subunit alpha: SPSINT_1211; 2-oxoisovalerate dehydrogenase E1 component subunit beta: SPSINT_1210.
- 3-Methyl-1-hydroxybutyl-ThPP + Enzyme N6-(lipoyl)lysine <=> [Dihydrolipoyllysine-residue (2-methylpropanoyl)transferase] S-(3-methylbutanoyl)dihydrolipoyllysine + Thiamin diphosphate (R07602, EC 1.2.4.4). Catalysed by 2-oxoisovalerate dehydrogenase E1 component subunit alpha: SPSINT_1211; 2-oxoisovalerate dehydrogenase E1 component subunit beta: SPSINT_1210.
- [Dihydrolipoyllysine-residue (2-methylpropanoyl)transferase] S-(3-methylbutanoyl)dihydrolipoyllysine <=> 3-Methylbutanoyl-CoA + Enzyme N6-(dihydrolipoyl)lysine. 3-Methylbutanoyl-CoA + Enzyme N6-(dihydrolipoyl)lysine <=> CoA + [Dihydrolipoyllysine-residue (2-methylpropanoyl)transferase] S-(3-methylbutanoyl)dihydrolipoyllysine (R04097, EC 2.3.1.168). Catalysed by 2-oxoisovalerate dehydrogenase E2 component (dihydrolipoyl transacylase): SPSINT_1209.
- D-Fructose 6-phosphate <=> D-Mannose 6-phosphate. D-Mannose 6-phosphate <=> D-Fructose 6-phosphate (R00772, EC 5.3.1.8). Catalysed by mannose-6-phosphate isomerase: SPSINT_1812.
- Anthraniloyl-CoA <=> 2-Methylquinolin-4-ol. Anthraniloyl-CoA + 2 Malonyl-CoA <=> 2-Methylquinolin-4-ol + 3 CO2 + 3 CoA (R12049, EC 2.3.1.-). Catalysed by acyl carrier protein: SPSINT_0941.
- Indoleglycerol phosphate <=> Indole. Indoleglycerol phosphate <=> Indole + D-Glyceraldehyde 3-phosphate (R02340, EC 4.2.1.20). Catalysed by tryptophan synthase alpha chain: SPSINT_2132; tryptophan synthase beta chain: SPSINT_2133.
- Acetate <=> Acetyl-CoA. ATP + Acetate + CoA <=> AMP + Diphosphate + Acetyl-CoA (R00235, EC 6.2.1.1). Catalysed by acetyl-CoA synthetase: SPSINT_1500.
- 5,10-Methylenetetrahydrofolate <=> 5-Methyltetrahydrofolate. 5-Methyltetrahydrofolate + NAD+ <=> 5,10-Methylenetetrahydrofolate + NADH + H+ (R07168, EC 1.5.1.54). Catalysed by methionine synthase / methylenetetrahydrofolate reductase (NADH): SPSINT_0021.
- Adenosine <=> Inosine. Adenosine + H2O <=> Inosine + Ammonia (R01560, EC 3.5.4.4). Catalysed by adenosine deaminase: SPSINT_0040; purine-nucleoside/S-methyl-5'-thioadenosine phosphorylase / adenosine deaminase: SPSINT_0886.
- Inosine <=> Hypoxanthine. Inosine + Orthophosphate <=> Hypoxanthine + alpha-D-Ribose 1-phosphate (R01863, EC 2.4.2.1). Catalysed by purine-nucleoside phosphorylase: SPSINT_1806; purine-nucleoside/S-methyl-5'-thioadenosine phosphorylase / adenosine deaminase: SPSINT_0886.
- Thiamin monophosphate <=> Thiamine. Thiamin monophosphate + H2O <=> Thiamine + Orthophosphate (R02135, EC 3.1.3.1, 3.1.3.100). Catalysed by alkaline phosphatase: SPSINT_2236; ribosome biogenesis GTPase / thiamine phosphate phosphatase: SPSINT_0928.
- Thiamine <=> Thiamin diphosphate. ATP + Thiamine <=> AMP + Thiamin diphosphate (R00619, EC 2.7.6.2). Catalysed by thiamine pyrophosphokinase: SPSINT_0930.
- 2-trans,6-trans-Farnesal <=> Farnesoic acid. 2-trans,6-trans-Farnesal + NAD+ + H2O <=> Farnesoic acid + NADH + H+ (R08146, EC 1.2.1.3). Catalysed by aldehyde dehydrogenase (NAD+): SPSINT_1785, SPSINT_2083.
- L-Threonine <=> 2-Oxobutanoate. L-Threonine <=> 2-Oxobutanoate + Ammonia (R00996, EC 4.3.1.19). Catalysed by threonine dehydratase: SPSINT_1726, SPSINT_2418.
- Pimelate <=> Pimeloyl-CoA. ATP + Pimelate + CoA <=> AMP + Diphosphate + Pimeloyl-CoA (R03209, EC 6.2.1.14). Catalysed by 6-carboxyhexanoate--CoA ligase: SPSINT_2336.
- (Gal)1 (GlcNAc)2 (S)1 <=> (Gal)1 (GlcNAc)1 (S)1. G13074 + H2O <=> G01391 + N-Acetyl-D-glucosamine (R07809, EC 3.2.1.52). Catalysed by hexosaminidase: SPSINT_2335.
- (Gal)1 (GlcNAc)2 (S)2 <=> (Gal)1 (GlcNAc)1 (S)1. G13073 + H2O <=> G01391 + N-Acetyl-D-glucosamine 6-sulfate (R07810, EC 3.2.1.52). Catalysed by hexosaminidase: SPSINT_2335.
- 7,8-Dihydroneopterin 3'-triphosphate <=> 6-Pyruvoyltetrahydropterin. 7,8-Dihydroneopterin 3'-triphosphate <=> 6-Pyruvoyltetrahydropterin + Triphosphate (R04286, EC 4.2.3.12). Catalysed by 6-pyruvoyltetrahydropterin/6-carboxytetrahydropterin synthase: SPSINT_0420, SPSINT_2129.
- Ammonia <=> L-Glutamine. ATP + L-Glutamate + Ammonia <=> ADP + Orthophosphate + L-Glutamine (R00253, EC 6.3.1.2). Catalysed by glutamine synthetase: SPSINT_1043.
- (2R)-3-Sulfolactate <=> 3-Sulfopyruvate. (2R)-3-Sulfolactate + NAD+ <=> 3-Sulfopyruvate + NADH + H+ (R07136, EC 1.1.1.37). Catalysed by malate dehydrogenase: SPSINT_0402.
- L-Arginine <=> L-Ornithine + Urea. L-Arginine + H2O <=> L-Ornithine + Urea (R00551, EC 3.5.3.1). Catalysed by arginase: SPSINT_1826.
- O-Phospho-L-homoserine <=> L-Threonine. O-Phospho-L-homoserine + H2O <=> L-Threonine + Orthophosphate (R01466, EC 4.2.3.1). Catalysed by threonine synthase: SPSINT_1060.
- L-Serine <=> Pyruvate. L-Serine <=> Pyruvate + Ammonia (R00220, EC 4.3.1.17, 4.3.1.19). Catalysed by L-serine dehydratase: SPSINT_0934, SPSINT_0935, SPSINT_2088, SPSINT_2089; threonine dehydratase: SPSINT_1726, SPSINT_2418.
- 3-Aminopropanal <=> beta-Alanine. 3-Aminopropanal + NAD+ + H2O <=> beta-Alanine + NADH + H+ (R00904, EC 1.2.1.3). Catalysed by aldehyde dehydrogenase (NAD+): SPSINT_1785, SPSINT_2083.
- 8-Amino-7-(carboxyamino)nonanoate <=> Dethiobiotin. 8-Amino-7-(carboxyamino)nonanoate + ATP <=> Dethiobiotin + ADP + Orthophosphate (R12934, EC 6.3.3.3). Catalysed by dethiobiotin synthetase: SPSINT_2339.
- Decaprenol phosphate + UDP-N-acetyl-D-glucosamine <=> GlcNAc-pyrophosphoryldecaprenol. UDP-N-acetyl-D-glucosamine + Decaprenol phosphate <=> UMP + GlcNAc-pyrophosphoryldecaprenol (R12075, EC 2.7.8.35). Catalysed by UDP-GlcNAc:undecaprenyl-phosphate/decaprenyl-phosphate GlcNAc-1-phosphate transferase: SPSINT_0459.
- S-Adenosyl-L-methionine <=> S-Adenosyl-L-homocysteine. S-Adenosyl-L-methionine + DNA cytosine <=> S-Adenosyl-L-homocysteine + 5-Methylcytosine in DNA (R04858, EC 2.1.1.37). Catalysed by DNA (cytosine-5)-methyltransferase 1: SPSINT_2234.
- 1D-myo-Inositol 3-phosphate <=> myo-Inositol. 1D-myo-Inositol 3-phosphate + H2O <=> myo-Inositol + Orthophosphate (R01187, EC 3.1.3.25). Catalysed by myo-inositol-1(or 4)-monophosphatase: SPSINT_0815, SPSINT_1975.
- N4-Acetylaminobutanal <=> 4-Acetamidobutanoate. N4-Acetylaminobutanal + NAD+ + H2O <=> 4-Acetamidobutanoate + NADH + H+ (R05050, EC 1.2.1.3). Catalysed by aldehyde dehydrogenase (NAD+): SPSINT_1785, SPSINT_2083.
- 1-Acyl-sn-glycerol 3-phosphate <=> Phosphatidate. Phosphatidate + CoA <=> 1-Acyl-sn-glycerol 3-phosphate + Acyl-CoA (R02241, EC 2.3.1.51). Catalysed by 1-acyl-sn-glycerol-3-phosphate acyltransferase: SPSINT_1495.
- [Lipoyl-carrier protein E2]-N6-octanoyl-L-lysine <=> Enzyme N6-(dihydrolipoyl)lysine. [Lipoyl-carrier protein E2]-N6-octanoyl-L-lysine + [Fe-S] cluster scaffold protein carrying a [4Fe-4S]2+ cluster + 2 S-Adenosyl-L-methionine + 2 Reduced [2Fe-2S] ferredoxin + 8 H+ <=> Enzyme N6-(dihydrolipoyl)lysine + [Fe-S] cluster scaffold protein + 2 Hydrogen sulfide + 4 Fe2+ + 2 L-Methionine + 2 5'-Deoxyadenosine + 2 Oxidized [2Fe-2S] ferredoxin (R12423, EC 2.8.1.8). Catalysed by lipoyl synthase: SPSINT_0613.
- 2,5-Dioxopentanoate <=> 2-Oxoglutarate. 2,5-Dioxopentanoate + NADP+ + H2O <=> 2-Oxoglutarate + NADPH + H+ (R00264, EC 1.2.1.3). Catalysed by aldehyde dehydrogenase (NAD+): SPSINT_1785, SPSINT_2083.
- 3-Phospho-D-glycerate <=> 3-Phosphonooxypyruvate. 3-Phospho-D-glycerate + NAD+ <=> 3-Phosphonooxypyruvate + NADH + H+ (R01513, EC 1.1.1.95). Catalysed by D-3-phosphoglycerate dehydrogenase / 2-oxoglutarate reductase: SPSINT_1493.
- Succinate semialdehyde <=> Succinate. Succinate semialdehyde + NAD+ + H2O <=> Succinate + NADH + H+ (R00713, EC 1.2.1.16). Catalysed by succinate-semialdehyde dehydrogenase / glutarate-semialdehyde dehydrogenase: SPSINT_2204.
- Succinate semialdehyde <=> Succinate. Succinate semialdehyde + NADP+ + H2O <=> Succinate + NADPH + H+ (R00714, EC 1.2.1.16, 1.2.1.79). Catalysed by succinate-semialdehyde dehydrogenase / glutarate-semialdehyde dehydrogenase: SPSINT_2204.
- Phosphatidate <=> CDP-diacylglycerol. CTP + Phosphatidate <=> Diphosphate + CDP-diacylglycerol (R01799, EC 2.7.7.41). Catalysed by phosphatidate cytidylyltransferase: SPSINT_0987.
- L-Arogenate <=> L-Phenylalanine. L-Arogenate <=> L-Phenylalanine + H2O + CO2 (R00691, EC 4.2.1.51). Catalysed by prephenate dehydratase: SPSINT_1668.
- L-Glutamate 5-semialdehyde <=> L-Glutamate. L-Glutamate 5-semialdehyde + NADP+ + H2O <=> L-Glutamate + NADPH + H+ (R13148, EC 1.2.1.88). Catalysed by 1-pyrroline-5-carboxylate dehydrogenase: SPSINT_0643.
- Nitrate <=> Nitrite. Nitrate + Hydroquinone <=> Nitrite + Quinone + H2O (R09497, EC 1.7.5.1). Catalysed by nitrate reductase / nitrite oxidoreductase, alpha subunit: SPSINT_2068; nitrate reductase / nitrite oxidoreductase, beta subunit: SPSINT_2067; nitrate reductase gamma subunit: SPSINT_2065.
- D-Glucose 1-phosphate <=> D-Glucose 6-phosphate (R08639, EC 5.4.2.2). Catalysed by phosphoglucomutase: SPSINT_0751.
- Hexadecanoic acid <=> Palmitoyl-CoA. ATP + Hexadecanoic acid + CoA <=> AMP + Palmitoyl-CoA + Diphosphate (R01280, EC 6.2.1.3). Catalysed by long-chain-fatty-acid---CoA ligase: SPSINT_2291.
- D-Ribose 5-phosphate <=> 5-Phospho-alpha-D-ribose 1-diphosphate. ATP + D-Ribose 5-phosphate <=> AMP + 5-Phospho-alpha-D-ribose 1-diphosphate (R01049, EC 2.7.6.1). Catalysed by ribose-phosphate pyrophosphokinase: SPSINT_0163.
- D-Ribose 5-phosphate + D-Glyceraldehyde 3-phosphate + L-Glutamine <=> Pyridoxal phosphate. D-Ribose 5-phosphate + D-Glyceraldehyde 3-phosphate + L-Glutamine <=> Pyridoxal phosphate + L-Glutamate + 3 H2O + Orthophosphate (R10089, EC 4.3.3.6). Catalysed by pyridoxal 5'-phosphate synthase pdxS subunit: SPSINT_0184; pyridoxal 5'-phosphate synthase pdxT subunit: SPSINT_0185.
- 2-Oxoadipate <=> Glutaryl-CoA. 2-Oxoadipate + CoA + NAD+ <=> Glutaryl-CoA + CO2 + NADH + H+ (R01933, EC 1.2.1.-). Catalysed by dihydrolipoyl dehydrogenase: SPSINT_0805, SPSINT_1212; 2-oxoglutarate dehydrogenase E2 component (dihydrolipoamide succinyltransferase): SPSINT_1125.
- Malonyl-[acyl-carrier protein] + Hexadecanoyl-[acp] <=> 3-Oxostearoyl-[acp]. Hexadecanoyl-[acp] + Malonyl-[acyl-carrier protein] <=> 3-Oxostearoyl-[acp] + Acyl-carrier protein + CO2 (R07762, EC 2.3.1.179). Catalysed by 3-oxoacyl-[acyl-carrier-protein] synthase II: SPSINT_0666.
- 3-Oxostearoyl-[acp] <=> (3R)-3-Hydroxyoctadecanoyl-[acyl-carrier protein]. 3-Oxostearoyl-[acp] + NADPH + H+ <=> (3R)-3-Hydroxyoctadecanoyl-[acyl-carrier protein] + NADP+ (R07763, EC 1.1.1.100). Catalysed by 3-oxoacyl-[acyl-carrier protein] reductase: SPSINT_0940, SPSINT_1010.
- (3R)-3-Hydroxyoctadecanoyl-[acyl-carrier protein] <=> (2E)-Octadecenoyl-[acp]. (3R)-3-Hydroxyoctadecanoyl-[acyl-carrier protein] <=> (2E)-Octadecenoyl-[acp] + H2O (R07764, EC 2.3.1.-, 4.2.1.-). Catalysed by 3-hydroxyacyl-[acyl-carrier-protein] dehydratase: SPSINT_1760.
- (2E)-Octadecenoyl-[acp] <=> Octadecanoyl-[acyl-carrier protein]. (2E)-Octadecenoyl-[acp] + NADH + H+ <=> Octadecanoyl-[acyl-carrier protein] + NAD+ (R07765, EC 1.3.1.9). Catalysed by enoyl-[acyl-carrier protein] reductase I: SPSINT_0691.
- Octanoic acid <=> [Lipoyl-carrier protein E2]-N6-octanoyl-L-lysine. ATP + Octanoic acid + Lipoyl-carrier protein E2 <=> [Lipoyl-carrier protein E2]-N6-octanoyl-L-lysine + AMP + Diphosphate (R12429, EC 6.3.1.20). Catalysed by lipoate---protein ligase: SPSINT_0731.
- CoA <=> Acyl-carrier protein. CoA + Apo-[acyl-carrier protein] <=> Adenosine 3',5'-bisphosphate + Acyl-carrier protein (R01625, EC 2.7.8.7). Catalysed by holo-[acyl-carrier protein] synthase: SPSINT_1737.
- Propanoyl-CoA <=> Propanoyl phosphate. Propanoyl-CoA + Orthophosphate <=> Propanoyl phosphate + CoA (R00921, EC 2.3.1.8). Catalysed by phosphate acetyltransferase: SPSINT_0282.
- Propanoyl-CoA <=> 2-Methylacetoacetyl-CoA. Propanoyl-CoA + Acetyl-CoA <=> CoA + 2-Methylacetoacetyl-CoA (R00927, EC 2.3.1.16). Catalysed by acetyl-CoA acyltransferase: SPSINT_2294.
- Propanoyl-CoA <=> Enzyme N6-(S-propyldihydrolipoyl)lysine. Propanoyl-CoA + Enzyme N6-(dihydrolipoyl)lysine <=> CoA + Enzyme N6-(S-propyldihydrolipoyl)lysine (R10998, EC 2.3.1.168). Catalysed by 2-oxoisovalerate dehydrogenase E2 component (dihydrolipoyl transacylase): SPSINT_1209.
- L-Glutamate <=> L-Glutamine. L-Glutamine + H2O <=> L-Glutamate + Ammonia (R00256, EC 3.5.1.2, 6.3.5.5). Catalysed by carbamoyl-phosphate synthase large subunit: SPSINT_0906; carbamoyl-phosphate synthase small subunit: SPSINT_0905; phosphoribosylformylglycinamidine synthase subunit PurQ / glutaminase: SPSINT_0775.
- 2-Oxoglutaramate <=> 2-Oxoglutarate. 2-Oxoglutaramate + H2O <=> 2-Oxoglutarate + Ammonia (R00269, EC 3.5.1.3). Catalysed by omega-amidase: SPSINT_1698.
- L-Glutamate <=> D-Glutamate (R00260, EC 5.1.1.3). Catalysed by glutamate racemase: SPSINT_0851.
- 2-Oxoglutarate <=> L-Glutamate. 2 L-Glutamate + NADP+ <=> L-Glutamine + 2-Oxoglutarate + NADPH + H+ (R00114, EC 1.4.1.13). Catalysed by glutamate synthase (NADPH) large chain: SPSINT_0134; glutamate synthase (NADPH) small chain: SPSINT_0135.
- L-Glutamate <=> (S)-1-Pyrroline-5-carboxylate. (S)-1-Pyrroline-5-carboxylate + NAD+ + 2 H2O <=> L-Glutamate + NADH + H+ (R00707, EC 1.2.1.88). Catalysed by 1-pyrroline-5-carboxylate dehydrogenase: SPSINT_0643.
- 2-Oxoglutarate <=> L-Glutamate. L-Glutamate + NAD+ + H2O <=> 2-Oxoglutarate + Ammonia + NADH + H+ (R00243, EC 1.4.1.2). Catalysed by glutamate dehydrogenase: SPSINT_0645.
- L-erythro-4-Hydroxyglutamate <=> L-1-Pyrroline-3-hydroxy-5-carboxylate. L-1-Pyrroline-3-hydroxy-5-carboxylate + NAD+ + 2 H2O <=> L-erythro-4-Hydroxyglutamate + NADH + H+ (R04444, EC 1.2.1.88). Catalysed by 1-pyrroline-5-carboxylate dehydrogenase: SPSINT_0643.
- L-erythro-4-Hydroxyglutamate <=> L-1-Pyrroline-3-hydroxy-5-carboxylate. L-1-Pyrroline-3-hydroxy-5-carboxylate + NADP+ + 2 H2O <=> L-erythro-4-Hydroxyglutamate + NADPH + H+ (R04445, EC 1.2.1.88). Catalysed by 1-pyrroline-5-carboxylate dehydrogenase: SPSINT_0643.
- L-erythro-4-Hydroxyglutamate <=> L-4-Hydroxyglutamate semialdehyde. L-erythro-4-Hydroxyglutamate + NADH + H+ <=> L-4-Hydroxyglutamate semialdehyde + NAD+ + H2O (R05051, EC 1.2.1.88). Catalysed by 1-pyrroline-5-carboxylate dehydrogenase: SPSINT_0643.
- (4R)-4-Hydroxy-2-oxoglutarate <=> L-erythro-4-Hydroxyglutamate. D-Aspartate + (4R)-4-Hydroxy-2-oxoglutarate <=> Oxaloacetate + L-erythro-4-Hydroxyglutamate (R05053, EC 2.6.1.21). Catalysed by D-alanine transaminase: SPSINT_1517.
- Glyoxylate <=> Glycolate. Glycolate + Acceptor <=> Glyoxylate + Reduced acceptor (R00476, EC 1.1.99.14). Catalysed by glycolate dehydrogenase FAD-linked subunit: SPSINT_2128; glycolate dehydrogenase iron-sulfur subunit: SPSINT_2127.
- Pyridoxine <=> Pyridoxine phosphate. ATP + Pyridoxine <=> ADP + Pyridoxine phosphate (R01909, EC 2.7.1.35). Catalysed by pyridoxine kinase: SPSINT_0263.
- Glycine <=> L-2-Amino-3-oxobutanoic acid. Acetyl-CoA + Glycine <=> CoA + L-2-Amino-3-oxobutanoic acid (R00371, EC 2.3.1.29). Catalysed by glycine C-acetyltransferase: SPSINT_0225.
- Ammonia <=> Carbamoyl phosphate. ATP + Ammonia + HCO3- <=> ADP + Carbamoyl phosphate + H2O (R00150, EC 2.7.2.2). Catalysed by carbamate kinase: SPSINT_2399.
- Acetate <=> Acetyl adenylate. ATP + Acetate <=> Diphosphate + Acetyl adenylate (R00316, EC 6.2.1.1). Catalysed by acetyl-CoA synthetase: SPSINT_1500.
- Acetyl adenylate <=> Acetyl-CoA. Acetyl adenylate + CoA <=> AMP + Acetyl-CoA (R00236, EC 6.2.1.1). Catalysed by acetyl-CoA synthetase: SPSINT_1500.
- Acetaldehyde <=> Acetate. Acetaldehyde + NAD+ + H2O <=> Acetate + NADH + H+ (R00710, EC 1.2.1.3). Catalysed by aldehyde dehydrogenase (NAD+): SPSINT_1785, SPSINT_2083.
- (S)-Lactate <=> Lactoyl-CoA. Lactoyl-CoA + Propanoate <=> (S)-Lactate + Propanoyl-CoA (R01449, EC 2.8.3.1). Catalysed by propionate CoA-transferase: SPSINT_2290.
- Pyruvate <=> Acetyl phosphate. Pyruvate + Orthophosphate + Oxygen <=> Acetyl phosphate + Hydrogen peroxide + CO2 (R00207, EC 1.2.3.3). Catalysed by pyruvate oxidase: SPSINT_1625.
- Acetyl phosphate <=> Acetate. Acetyl phosphate + H2O <=> Acetate + Orthophosphate (R00317, EC 3.6.1.7). Catalysed by acylphosphatase: SPSINT_1114.
- Pyruvate <=> Acetyl-CoA. Acetyl-CoA + Formate <=> CoA + Pyruvate (R00212, EC 2.3.1.54). Catalysed by formate C-acetyltransferase: SPSINT_2094.
- Pyruvate <=> (S)-Lactate. (S)-Lactate + NAD+ <=> Pyruvate + NADH + H+ (R00703, EC 1.1.1.27). Catalysed by L-lactate dehydrogenase: SPSINT_1529, SPSINT_2058, SPSINT_2348.
- Pyruvate <=> (R)-Lactate. (R)-Lactate + NAD+ <=> Pyruvate + NADH + H+ (R00704, EC 1.1.1.28). Catalysed by D-lactate dehydrogenase: SPSINT_0522.
- Pyruvate <=> L-Cysteine. L-Cysteine + H2O <=> Hydrogen sulfide + Pyruvate + Ammonia (R00782, EC 4.4.1.1, 4.4.1.13). Catalysed by cysteine-S-conjugate beta-lyase: SPSINT_0022; cystathionine gamma-lyase / homocysteine desulfhydrase: SPSINT_0116.
- L-Cystine <=> Thiocysteine. L-Cystine + H2O <=> Pyruvate + Ammonia + Thiocysteine (R02408, EC 4.4.1.1, 4.4.1.13). Catalysed by cysteine-S-conjugate beta-lyase: SPSINT_0022; cystathionine gamma-lyase / homocysteine desulfhydrase: SPSINT_0116.
- Pyruvate <=> D-Alanine. D-Alanine + 2-Oxoglutarate <=> Pyruvate + D-Glutamate (R01148, EC 2.6.1.21). Catalysed by D-alanine transaminase: SPSINT_1517.
- D-Alanine <=> D-Alanyl-D-alanine. ATP + 2 D-Alanine <=> ADP + Orthophosphate + D-Alanyl-D-alanine (R01150, EC 6.3.2.4). Catalysed by D-alanine-D-alanine ligase: SPSINT_1743.
- D-Alanine <=> O-D-Alanyl-poly(ribitol phosphate). ATP + D-Alanine + Poly(ribitol phosphate) <=> AMP + Diphosphate + O-D-Alanyl-poly(ribitol phosphate) (R02718, EC 6.1.1.13). Catalysed by D-alanine--poly(phosphoribitol) ligase subunit 1: SPSINT_0724; D-alanine--poly(phosphoribitol) ligase subunit 2: SPSINT_0722.
- Pyruvate <=> D-Alanine. D-Amino acid + Pyruvate <=> 2-Oxo acid + D-Alanine (R01344, EC 2.6.1.21). Catalysed by D-alanine transaminase: SPSINT_1517.
- L-Cysteine + [Enzyme]-cysteine <=> [Enzyme]-S-sulfanylcysteine. [Enzyme]-cysteine + L-Cysteine <=> [Enzyme]-S-sulfanylcysteine + L-Alanine (R07460, EC 2.8.1.7). Catalysed by cysteine desulfurase: SPSINT_1387, SPSINT_1475.
- Phosphoenolpyruvate <=> Pyruvate. Nucleoside triphosphate + Pyruvate <=> NDP + Phosphoenolpyruvate (R02320, EC 2.7.1.40). Catalysed by pyruvate kinase: SPSINT_1454.
- Glyoxylate <=> Glycolate. Glycolate + NAD+ <=> Glyoxylate + NADH + H+ (R00717, EC 1.1.1.26). Catalysed by glyoxylate reductase: SPSINT_0618.
- 2-Oxoglutarate <=> Succinyl-CoA. 2-Oxoglutarate + CoA + NAD+ <=> Succinyl-CoA + CO2 + NADH + H+ (R08549, EC 1.2.1.105). Catalysed by 2-oxoglutarate dehydrogenase E1 component: SPSINT_1126; dihydrolipoyl dehydrogenase: SPSINT_0805, SPSINT_1212; 2-oxoglutarate dehydrogenase E2 component (dihydrolipoamide succinyltransferase): SPSINT_1125.
- D-Glutamate <=> D-Glutamine. D-Glutamine + H2O <=> D-Glutamate + Ammonia (R01579, EC 3.5.1.2). Catalysed by phosphoribosylformylglycinamidine synthase subunit PurQ / glutaminase: SPSINT_0775.
